One subsystem of Listeria_monocytogenes_4a_L99 (opencobra/cobratoolbox), a genome-scale metabolic model of Listeria monocytogenes: 10 reactions and 11 genes.

reaction | equation | compartment | EC | gene rule | PMID
glutamate-1-semialdehyde aminotransferase | L-Glutamate 1-semialdehyde <-> 5-Amino-4-oxopentanoate | cytosol | 5.4.3.8 | 565047.3.peg.1764 or 565047.3.peg.1631 | -
Porphobilinogen Synthase | 2 5-Amino-4-oxopentanoate -> 2 Water + proton + Porphobilinogen | cytosol | 4.2.1.24 | 565047.3.peg.1632 | -
Hydroxymethylbilane Synthase | Water + 4 Porphobilinogen -> Hydroxymethylbilane + 4 Ammonium | cytosol | 2.5.1.61, 4.3.1.8 | 565047.3.peg.1634 | -
Uroporphyrinogen-Iii Synthase | Hydroxymethylbilane -> Water + Uroporphyrinogen III | cytosol | 4.2.1.75 | 565047.3.peg.1633 or 565047.3.peg.1197 | -
Uroporphyrinogen Decarboxylase (Uroporphyrinogen Iii) | 4 proton + Uroporphyrinogen III -> 4 carbon dioxide + Coproporphyrinogen III | cytosol | 4.1.1.37 | 565047.3.peg.2304 | -
Coproporphyrinogen Oxidase (O2 Required) | Coproporphyrinogen III + 2 proton + O2 -> 2 carbon dioxide + 2 Water + Protoporphyrinogen IX | cytosol | 1.3.3.3 | 565047.3.peg.1553 | -
protoporphyrin hydrolase | 3 O2 + 2 Protoporphyrinogen IX -> 6 Water + 2 Protoporphyrin | cytosol | - | 565047.3.peg.907 | -
Ferrochelatase, Cytosol | Fe2+ + Protoporphyrin -> 2 proton + Protoheme | cytosol | - | 565047.3.peg.2303 | -
Heme O synthase | Farnesyl diphosphate + Water + Protoheme -> Heme O + Diphosphate | cytosol | 2.5.1.- | 565047.3.peg.2134 | -
uroporphyrinogen decarboxylase (uroporphyrinogen I) | UroporphyrinogenI + 4 proton -> 4 carbon dioxide + Coproporphyrinogen I | cytosol | - | 565047.3.peg.2304 | -

Subsystem: Heme synthesis